AGORA2 Escherichia coli str K 12 substr MG1655: Transport, periplasmatic (part 4 of 6)
Organism: Escherichia coli str K 12 substr MG1655
1162 reactions.

- glycine betaine [periplasm] + proton [periplasm] <-> glycine betaine [cytosol] + proton [cytosol]. Glycine betaine transport via proton symport, reversible, periplasmatic, no gene assigned.
- Glycerol 3-phosphate [extracellular space] <-> Glycerol 3-phosphate [periplasm]. Glycerol 3-phosphate diffusion extracellular to periplasm, no gene assigned.
- ATP [cytosol] + Glycerol 3-phosphate [periplasm] + Water [cytosol] -> ADP [cytosol] + Glycerol 3-phosphate [cytosol] + proton [cytosol] + hydrogenphosphate [cytosol]. sn-Glycerol 3-phosphate transport via ABC system, periplasmatic (EC 3.6.3.20), no gene assigned.
- Glycerol 3-phosphate [periplasm] + proton [periplasm] <-> Glycerol 3-phosphate [cytosol] + proton [cytosol]. glycerol-3-phosphate transport in via proton symport, periplasmatic, no gene assigned.
- glycolate [extracellular space] <-> glycolate [periplasm]. glycolate diffusion extracellular to periplasm, no gene assigned.
- glycolate [periplasm] + proton [periplasm] <-> glycolate [cytosol] + proton [cytosol]. glycolate transport via proton symport, reversible, periplasmatic, no gene assigned.
- Gly-Cys [extracellular space] <-> Gly-Cys [periplasm]. Gly-Cys diffusion extracellular to periplasm, no gene assigned.
- ATP [cytosol] + Gly-Cys [periplasm] + Water [cytosol] -> ADP [cytosol] + Gly-Cys [cytosol] + proton [cytosol] + hydrogenphosphate [cytosol]. Gly-Cys ABC transporter, periplasmatic, no gene assigned.
- Glycerol [extracellular space] <-> Glycerol [periplasm]. Glycerol diffusion extracellular to periplasm, no gene assigned.
- Glycerol [cytosol] <-> Glycerol [periplasm]. Glycerol Transport via Channel, periplasmatic, no gene assigned.
- Glycyl-L-glutamine [extracellular space] <-> Glycyl-L-glutamine [periplasm]. Glycyl-L-glutamine diffusion extracellular to periplasm, no gene assigned.
- ATP [cytosol] + Glycyl-L-glutamine [periplasm] + Water [cytosol] -> ADP [cytosol] + Glycyl-L-glutamine [cytosol] + proton [cytosol] + hydrogenphosphate [cytosol]. Glycyl-L-glutamine transport via ABC system, periplasmatic, no gene assigned.
- Glycyl-L-glutamate [extracellular space] <-> Glycyl-L-glutamate [periplasm]. Glycyl-L-glutamate diffusion extracellular to periplasm, no gene assigned.
- ATP [cytosol] + Glycyl-L-glutamate [periplasm] + Water [cytosol] -> ADP [cytosol] + Glycyl-L-glutamate [cytosol] + proton [cytosol] + hydrogenphosphate [cytosol]. Glycyl-L-glutamate transport via ABC system, periplasmatic, no gene assigned.
- Glycylleucine [extracellular space] <-> Glycylleucine [periplasm]. Glycylleucine diffusion extracellular to periplasm, no gene assigned.
- Glycylleucine [periplasm] + proton [periplasm] -> Glycylleucine [cytosol] + proton [cytosol]. Transport of Glycylleucine by the Apical Pept1 Amino Acid Transporters, periplasmatic, no gene assigned.
- Glycyl-L-methionine [extracellular space] <-> Glycyl-L-methionine [periplasm]. Glycyl-L-methionine diffusion extracellular to periplasm, no gene assigned.
- ATP [cytosol] + Glycyl-L-methionine [periplasm] + Water [cytosol] -> ADP [cytosol] + Glycyl-L-methionine [cytosol] + proton [cytosol] + hydrogenphosphate [cytosol]. Glycyl-L-methionine transport via ABC system, periplasmatic, no gene assigned.
- Glycylphenylalanine [extracellular space] <-> Glycylphenylalanine [periplasm]. Glycylphenylalanine diffusion extracellular to periplasm, no gene assigned.
- ATP [cytosol] + Glycylphenylalanine [periplasm] + Water [cytosol] -> ADP [cytosol] + Glycylphenylalanine [cytosol] + proton [cytosol] + hydrogenphosphate [cytosol]. Glycyl-L-phenylalanine transport via ABC system, periplasmatic, no gene assigned.
- Glycylproline [extracellular space] <-> Glycylproline [periplasm]. Glycylproline diffusion extracellular to periplasm, no gene assigned.
- ATP [cytosol] + Glycylproline [periplasm] + Water [cytosol] -> ADP [cytosol] + Glycylproline [cytosol] + proton [cytosol] + hydrogenphosphate [cytosol]. Glycyl-L-proline transport via ABC system, periplasmatic, no gene assigned.
- Glycyl-L-tyrosine [extracellular space] <-> Glycyl-L-tyrosine [periplasm]. Glycyl-L-tyrosine diffusion extracellular to periplasm, no gene assigned.
- ATP [cytosol] + Glycyl-L-tyrosine [periplasm] + Water [cytosol] -> ADP [cytosol] + Glycyl-L-tyrosine [cytosol] + proton [cytosol] + hydrogenphosphate [cytosol]. Glycyl-L-tyrosine transport via ABC system, periplasmatic, no gene assigned.
- Glycine [extracellular space] <-> Glycine [periplasm]. Glycine diffusion extracellular to periplasm, no gene assigned.
- Glycine [periplasm] + proton [periplasm] <-> Glycine [cytosol] + proton [cytosol]. Glycine Reversible Transport via Proton Symport, periplasmatic, no gene assigned.
- Gemfibrozil 1-O-Beta-Glucuronide [extracellular space] <-> Gemfibrozil 1-O-Beta-Glucuronide [periplasm]. Gemfibrozil 1-O-Beta-Glucuronide diffusion extracellular to periplasm, no gene assigned.
- Gemfibrozil 1-O-Beta-Glucuronide [periplasm] + proton [periplasm] -> Gemfibrozil 1-O-Beta-Glucuronide [cytosol] + proton [cytosol]. Glucuronate transport in via proton symport Gemfibrozil 1-O-Beta-Glucuronide, periplasmatic, no gene assigned.
- M3 Glucuronide [extracellular space] <-> M3 Glucuronide [periplasm]. M3 Glucuronide diffusion extracellular to periplasm, no gene assigned.
- M3 Glucuronide [periplasm] + proton [periplasm] -> M3 Glucuronide [cytosol] + proton [cytosol]. Glucuronate transport in via proton symport M3 Glucuronide, periplasmatic, no gene assigned.
- Gemfibrozil M3 (Benzoic Acid Metabolite) [cytosol] -> Gemfibrozil M3 (Benzoic Acid Metabolite) [periplasm]. beta-glucuronidase reaction product export Gemfibrozil M3 (Benzoic Acid Metabolite), periplasmatic, no gene assigned.
- Gemfibrozil M3 (Benzoic Acid Metabolite) [extracellular space] <-> Gemfibrozil M3 (Benzoic Acid Metabolite) [periplasm]. Gemfibrozil M3 (Benzoic Acid Metabolite) diffusion extracellular to periplasm, no gene assigned.
- M2 Glucuronide [extracellular space] <-> M2 Glucuronide [periplasm]. M2 Glucuronide diffusion extracellular to periplasm, no gene assigned.
- M2 Glucuronide [periplasm] + proton [periplasm] -> M2 Glucuronide [cytosol] + proton [cytosol]. Glucuronate transport in via proton symport M2 Glucuronide, periplasmatic, no gene assigned.
- Gemfibrozil M2 (Benzyl Alcohol Metabolite) [cytosol] -> Gemfibrozil M2 (Benzyl Alcohol Metabolite) [periplasm]. beta-glucuronidase reaction product export Gemfibrozil M2 (Benzyl Alcohol Metabolite), periplasmatic, no gene assigned.
- Gemfibrozil M2 (Benzyl Alcohol Metabolite) [extracellular space] <-> Gemfibrozil M2 (Benzyl Alcohol Metabolite) [periplasm]. Gemfibrozil M2 (Benzyl Alcohol Metabolite) diffusion extracellular to periplasm, no gene assigned.
- M1 Glucuronide [extracellular space] <-> M1 Glucuronide [periplasm]. M1 Glucuronide diffusion extracellular to periplasm, no gene assigned.
- M1 Glucuronide [periplasm] + proton [periplasm] -> M1 Glucuronide [cytosol] + proton [cytosol]. Glucuronate transport in via proton symport M1 Glucuronide, periplasmatic, no gene assigned.
- Gemfibrozil M1 (4-Ring Hydroxylated Metabolite) [cytosol] -> Gemfibrozil M1 (4-Ring Hydroxylated Metabolite) [periplasm]. beta-glucuronidase reaction product export Gemfibrozil M1 (4-Ring Hydroxylated Metabolite), periplasmatic, no gene assigned.
- Gemfibrozil M1 (4-Ring Hydroxylated Metabolite) [extracellular space] <-> Gemfibrozil M1 (4-Ring Hydroxylated Metabolite) [periplasm]. Gemfibrozil M1 (4-Ring Hydroxylated Metabolite) diffusion extracellular to periplasm, no gene assigned.
- Gemfibrozil [cytosol] -> Gemfibrozil [periplasm]. beta-glucuronidase reaction product export Gemfibrozil, periplasmatic, no gene assigned.
- Gemfibrozil [extracellular space] <-> Gemfibrozil [periplasm]. Gemfibrozil diffusion extracellular to periplasm, no gene assigned.
- Guanosine [extracellular space] <-> Guanosine [periplasm]. Guanosine diffusion extracellular to periplasm, no gene assigned.
- Guanosine [periplasm] + proton [periplasm] <-> Guanosine [cytosol] + proton [cytosol]. Guanosine Transport in via Proton Symport Reversible, periplasmatic, no gene assigned.
- glucuronide-thiomethyl-acetaminophen conjugate [extracellular space] <-> glucuronide-thiomethyl-acetaminophen conjugate [periplasm]. glucuronide-thiomethyl-acetaminophen conjugate diffusion extracellular to periplasm, no gene assigned.
- glucuronide-thiomethyl-acetaminophen conjugate [periplasm] + proton [periplasm] -> glucuronide-thiomethyl-acetaminophen conjugate [cytosol] + proton [cytosol]. Glucuronate transport in via proton symport glucuronide-thiomethyl-acetaminophen conjugate, periplasmatic, no gene assigned.
- Water [extracellular space] <-> Water [periplasm]. Water diffusion extracellular to periplasm, no gene assigned.
- Water [periplasm] <-> Water [cytosol]. H2O Transport via Diffusion, periplasmatic, no gene assigned.
- Hydrogen [cytosol] <-> Hydrogen [periplasm]. hydrogen transport, periplasmatic, no gene assigned.
- Hydrogen [extracellular space] <-> Hydrogen [periplasm]. Hydrogen diffusion extracellular to periplasm, no gene assigned.
- Hexadecanoate (n-C16:0) [extracellular space] <-> Hexadecanoate (n-C16:0) [periplasm]. Hexadecanoate (n-C16:0) diffusion extracellular to periplasm, no gene assigned.
- proton [periplasm] + Hexadecanoate (n-C16:0) [periplasm] -> proton [cytosol] + Hexadecanoate (n-C16:0) [cytosol]. Hexadecanoate transport via proton symport, periplasmatic, no gene assigned.
- hexanesulfonate [extracellular space] <-> hexanesulfonate [periplasm]. hexanesulfonate diffusion extracellular to periplasm, no gene assigned.
- ATP [cytosol] + Water [cytosol] + hexanesulfonate [periplasm] -> ADP [cytosol] + proton [cytosol] + hexanesulfonate [cytosol] + hydrogenphosphate [cytosol]. hexanesulfonate transport via ABC system, periplasmatic, no gene assigned.
- ATP [cytosol] + Water [cytosol] + Hg2+ [cytosol] -> ADP [cytosol] + proton [cytosol] + Hg2+ [periplasm] + hydrogenphosphate [cytosol]. Mercury (Hg+2) ABC transporter, periplasmatic, no gene assigned.
- Hg2+ [extracellular space] <-> Hg2+ [periplasm]. Hg2+ diffusion extracellular to periplasm, no gene assigned.
- L-histidine [extracellular space] <-> L-histidine [periplasm]. L-histidine diffusion extracellular to periplasm, no gene assigned.
- L-histidine [cytosol] <-> L-histidine [periplasm]. Transport of L-Histidine by Y+ Transporter, periplasmatic, no gene assigned.
- ATP [cytosol] + Water [cytosol] + L-histidine [periplasm] -> ADP [cytosol] + proton [cytosol] + L-histidine [cytosol] + hydrogenphosphate [cytosol]. L-histidine transport via ABC system, periplasmatic (EC 3.6.3.21), no gene assigned.
- proton [periplasm] + L-histidine [periplasm] -> proton [cytosol] + L-histidine [cytosol]. L histidine transport in via proton symport, periplasmatic, no gene assigned.
- Hesperetin 3,7-Diglucuronide [extracellular space] <-> Hesperetin 3,7-Diglucuronide [periplasm]. Hesperetin 3,7-Diglucuronide diffusion extracellular to periplasm, no gene assigned.
- proton [periplasm] + Hesperetin 3,7-Diglucuronide [periplasm] -> proton [cytosol] + Hesperetin 3,7-Diglucuronide [cytosol]. Glucuronate transport in via proton symport Hesperetin 3 7-Diglucuronide, periplasmatic, no gene assigned.
- Hesperetin 3-O-Glucuronide 7-Sulfate [extracellular space] <-> Hesperetin 3-O-Glucuronide 7-Sulfate [periplasm]. Hesperetin 3-O-Glucuronide 7-Sulfate diffusion extracellular to periplasm, no gene assigned.
- proton [periplasm] + Hesperetin 3-O-Glucuronide 7-Sulfate [periplasm] -> proton [cytosol] + Hesperetin 3-O-Glucuronide 7-Sulfate [cytosol]. Glucuronate transport in via proton symport Hesperetin 3-O-Glucuronide 7-Sulfate, periplasmatic, no gene assigned.
- Hesperetin 3-O-Glucuronide (Aglycone Of Hesperidin) [extracellular space] <-> Hesperetin 3-O-Glucuronide (Aglycone Of Hesperidin) [periplasm]. Hesperetin 3-O-Glucuronide (Aglycone Of Hesperidin) diffusion extracellular to periplasm, no gene assigned.
- proton [periplasm] + Hesperetin 3-O-Glucuronide (Aglycone Of Hesperidin) [periplasm] -> proton [cytosol] + Hesperetin 3-O-Glucuronide (Aglycone Of Hesperidin) [cytosol]. Glucuronate transport in via proton symport Hesperetin 3-O-Glucuronide (Aglycone Of Hesperidin), periplasmatic, no gene assigned.
- Hesperetin 3-O-Glucuronide (Aglycone Of Hesperidin) [cytosol] -> Hesperetin 3-O-Glucuronide (Aglycone Of Hesperidin) [periplasm]. beta-glucuronidase reaction product export Hesperetin 3-O-Glucuronide (Aglycone Of Hesperidin), periplasmatic, no gene assigned.
- Hesperetin 3-O-Sulfate [cytosol] -> Hesperetin 3-O-Sulfate [periplasm]. beta-glucuronidase reaction product export Hesperetin 3-O-Sulfate, periplasmatic, no gene assigned.
- Hesperetin 3-O-Sulfate [extracellular space] <-> Hesperetin 3-O-Sulfate [periplasm]. Hesperetin 3-O-Sulfate diffusion extracellular to periplasm, no gene assigned.
- Hesperetin 7-O-Glucuronide 3-Sulfate [extracellular space] <-> Hesperetin 7-O-Glucuronide 3-Sulfate [periplasm]. Hesperetin 7-O-Glucuronide 3-Sulfate diffusion extracellular to periplasm, no gene assigned.
- proton [periplasm] + Hesperetin 7-O-Glucuronide 3-Sulfate [periplasm] -> proton [cytosol] + Hesperetin 7-O-Glucuronide 3-Sulfate [cytosol]. Glucuronate transport in via proton symport Hesperetin 7-O-Glucuronide 3-Sulfate, periplasmatic, no gene assigned.
- Hesperetin 7-O-Glucuronide (Aglycone Of Hesperidin) [extracellular space] <-> Hesperetin 7-O-Glucuronide (Aglycone Of Hesperidin) [periplasm]. Hesperetin 7-O-Glucuronide (Aglycone Of Hesperidin) diffusion extracellular to periplasm, no gene assigned.
- proton [periplasm] + Hesperetin 7-O-Glucuronide (Aglycone Of Hesperidin) [periplasm] -> proton [cytosol] + Hesperetin 7-O-Glucuronide (Aglycone Of Hesperidin) [cytosol]. Glucuronate transport in via proton symport Hesperetin 7-O-Glucuronide (Aglycone Of Hesperidin), periplasmatic, no gene assigned.
- Hesperetin 7-O-Glucuronide (Aglycone Of Hesperidin) [cytosol] -> Hesperetin 7-O-Glucuronide (Aglycone Of Hesperidin) [periplasm]. beta-glucuronidase reaction product export Hesperetin 7-O-Glucuronide (Aglycone Of Hesperidin), periplasmatic, no gene assigned.
- Hesperetin 7-O-Sulfate [cytosol] -> Hesperetin 7-O-Sulfate [periplasm]. beta-glucuronidase reaction product export Hesperetin 7-O-Sulfate, periplasmatic, no gene assigned.
- Hesperetin 7-O-Sulfate [extracellular space] <-> Hesperetin 7-O-Sulfate [periplasm]. Hesperetin 7-O-Sulfate diffusion extracellular to periplasm, no gene assigned.
- Hesperetin [cytosol] -> Hesperetin [periplasm]. beta-glucuronidase reaction product export Hesperetin, periplasmatic, no gene assigned.
- Hesperetin [extracellular space] <-> Hesperetin [periplasm]. Hesperetin diffusion extracellular to periplasm, no gene assigned.
- Hypoxanthine [extracellular space] <-> Hypoxanthine [periplasm]. Hypoxanthine diffusion extracellular to periplasm, no gene assigned.
- Hypoxanthine [periplasm] -> Hypoxanthine [cytosol]. Hypoxanthine transport irreversible, periplasmatic, no gene assigned.
- proton [extracellular space] <-> proton [periplasm]. proton diffusion extracellular to periplasm, no gene assigned.
- ibuprofen acyl glucuronide [extracellular space] <-> ibuprofen acyl glucuronide [periplasm]. ibuprofen acyl glucuronide diffusion extracellular to periplasm, no gene assigned.
- proton [periplasm] + ibuprofen acyl glucuronide [periplasm] -> proton [cytosol] + ibuprofen acyl glucuronide [cytosol]. Glucuronate transport in via proton symport ibuprofen acyl glucuronide, periplasmatic, no gene assigned.
- ibuprofen-S [cytosol] -> ibuprofen-S [periplasm]. beta-glucuronidase reaction product export ibuprofen-S, periplasmatic, no gene assigned.
- ibuprofen-S [extracellular space] <-> ibuprofen-S [periplasm]. ibuprofen-S diffusion extracellular to periplasm, no gene assigned.
- L-Idonate [extracellular space] <-> L-Idonate [periplasm]. L-Idonate diffusion extracellular to periplasm, no gene assigned.
- proton [periplasm] + L-Idonate [periplasm] <-> proton [cytosol] + L-Idonate [cytosol]. L-idonate transport via proton symport, reversible, periplasmatic (EC 3.6.3), no gene assigned.
- L-isoleucine [extracellular space] <-> L-isoleucine [periplasm]. L-isoleucine diffusion extracellular to periplasm, no gene assigned.
- ATP [cytosol] + Water [cytosol] + L-isoleucine [periplasm] -> ADP [cytosol] + proton [cytosol] + L-isoleucine [cytosol] + hydrogenphosphate [cytosol]. L-isoleucine transport via ABC system, periplasmatic, no gene assigned.
- proton [periplasm] + L-isoleucine [periplasm] <-> proton [cytosol] + L-isoleucine [cytosol]. L-isoleucine reversible transport via proton symport, periplasmatic, no gene assigned.
- Indomethacin Glucuronide [extracellular space] <-> Indomethacin Glucuronide [periplasm]. Indomethacin Glucuronide diffusion extracellular to periplasm, no gene assigned.
- proton [periplasm] + Indomethacin Glucuronide [periplasm] -> proton [cytosol] + Indomethacin Glucuronide [cytosol]. Glucuronate transport in via proton symport Indomethacin Glucuronide, periplasmatic, no gene assigned.
- Indomethacin [cytosol] -> Indomethacin [periplasm]. beta-glucuronidase reaction product export Indomethacin, periplasmatic, no gene assigned.
- Indomethacin [extracellular space] <-> Indomethacin [periplasm]. Indomethacin diffusion extracellular to periplasm, no gene assigned.
- indole-3-acetate [extracellular space] <-> indole-3-acetate [periplasm]. indole-3-acetate diffusion extracellular to periplasm, no gene assigned.
- proton [periplasm] + indole-3-acetate [periplasm] <-> proton [cytosol] + indole-3-acetate [cytosol]. Indole-3-acetate transport in via proton symport reversible, periplasmatic, no gene assigned.
- Indole [extracellular space] <-> Indole [periplasm]. Indole diffusion extracellular to periplasm, no gene assigned.
- proton [periplasm] + Indole [periplasm] <-> proton [cytosol] + Indole [cytosol]. Indole transport via proton symport, reversible, periplasmatic, no gene assigned.
- Inosine [extracellular space] <-> Inosine [periplasm]. Inosine diffusion extracellular to periplasm, no gene assigned.
- proton [periplasm] + Inosine [periplasm] <-> proton [cytosol] + Inosine [cytosol]. Inosine Transport in via Proton Symport, Reversible, periplasmatic, no gene assigned.
- Indanyl Glucuronide M1 [extracellular space] <-> Indanyl Glucuronide M1 [periplasm]. Indanyl Glucuronide M1 diffusion extracellular to periplasm, no gene assigned.
- proton [periplasm] + Indanyl Glucuronide M1 [periplasm] -> proton [cytosol] + Indanyl Glucuronide M1 [cytosol]. Glucuronate transport in via proton symport Indanyl Glucuronide M1, periplasmatic, no gene assigned.
- Indinavir [cytosol] -> Indinavir [periplasm]. beta-glucuronidase reaction product export Indinavir, periplasmatic, no gene assigned.
- Indinavir [extracellular space] <-> Indinavir [periplasm]. Indinavir diffusion extracellular to periplasm, no gene assigned.
- Isethionic acid [extracellular space] <-> Isethionic acid [periplasm]. Isethionic acid diffusion extracellular to periplasm, no gene assigned.
- ATP [cytosol] + Water [cytosol] + Isethionic acid [periplasm] -> ADP [cytosol] + proton [cytosol] + Isethionic acid [cytosol] + hydrogenphosphate [cytosol]. isethionate transport via ABC system, periplasmatic, no gene assigned.
- Isoniazid [extracellular space] <-> Isoniazid [periplasm]. Isoniazid diffusion extracellular to periplasm, no gene assigned.
- Isoniazid [periplasm] <-> Isoniazid [cytosol]. Isoniazid permease, periplasmatic, no gene assigned.
- Isosorbide 5-Mononitrate 2-Beta-D-Glucuronide [extracellular space] <-> Isosorbide 5-Mononitrate 2-Beta-D-Glucuronide [periplasm]. Isosorbide 5-Mononitrate 2-Beta-D-Glucuronide diffusion extracellular to periplasm, no gene assigned.
- proton [periplasm] + Isosorbide 5-Mononitrate 2-Beta-D-Glucuronide [periplasm] -> proton [cytosol] + Isosorbide 5-Mononitrate 2-Beta-D-Glucuronide [cytosol]. Glucuronate transport in via proton symport Isosorbide 5-Mononitrate 2-Beta-D-Glucuronide, periplasmatic, no gene assigned.
- Isosorbide 5-Mononitrate [cytosol] -> Isosorbide 5-Mononitrate [periplasm]. beta-glucuronidase reaction product export Isosorbide 5-Mononitrate, periplasmatic, no gene assigned.
- Isosorbide 5-Mononitrate [extracellular space] <-> Isosorbide 5-Mononitrate [periplasm]. Isosorbide 5-Mononitrate  diffusion extracellular to periplasm, no gene assigned.
- Ketoprofen Glucuronide [extracellular space] <-> Ketoprofen Glucuronide [periplasm]. Ketoprofen Glucuronide diffusion extracellular to periplasm, no gene assigned.
- proton [periplasm] + Ketoprofen Glucuronide [periplasm] -> proton [cytosol] + Ketoprofen Glucuronide [cytosol]. Glucuronate transport in via proton symport Ketoprofen Glucuronide, periplasmatic, no gene assigned.
- Ketoprofen (2-(3-Benzoylphenyl)Propionic Acid) [cytosol] -> Ketoprofen (2-(3-Benzoylphenyl)Propionic Acid) [periplasm]. beta-glucuronidase reaction product export Ketoprofen (2-(3-Benzoylphenyl)Propionic Acid), periplasmatic, no gene assigned.
- Ketoprofen (2-(3-Benzoylphenyl)Propionic Acid) [extracellular space] <-> Ketoprofen (2-(3-Benzoylphenyl)Propionic Acid) [periplasm]. Ketoprofen (2-(3-Benzoylphenyl)Propionic Acid) diffusion extracellular to periplasm, no gene assigned.
- potassium [extracellular space] <-> potassium [periplasm]. potassium diffusion extracellular to periplasm, no gene assigned.
- potassium [periplasm] <-> potassium [cytosol]. potassium transport via uniport reversible (facilitated diffusion), periplasmatic, no gene assigned.
- proton [periplasm] + potassium [cytosol] -> proton [cytosol] + potassium [periplasm]. potassium proton antiporter irreversible, periplasmatic, no gene assigned.
- Lactulose [extracellular space] <-> Lactulose [periplasm]. Lactulose diffusion extracellular to periplasm, no gene assigned.
- proton [periplasm] + Lactulose [periplasm] <-> proton [cytosol] + Lactulose [cytosol]. Lactulose transport via proton symport, periplasmatic, no gene assigned.
- D-lactate [extracellular space] <-> D-lactate [periplasm]. D-lactate diffusion extracellular to periplasm, no gene assigned.
- proton [periplasm] + D-lactate [periplasm] <-> proton [cytosol] + D-lactate [cytosol]. D-Lactate Transport via Proton Symport, periplasmatic, no gene assigned.
- L-lactate [extracellular space] <-> L-lactate [periplasm]. L-lactate diffusion extracellular to periplasm, no gene assigned.
- proton [periplasm] + L-lactate [periplasm] <-> proton [cytosol] + L-lactate [cytosol]. L-Lactate Reversible Transport via Proton Symport, periplasmatic, no gene assigned.
- Lactose [extracellular space] <-> Lactose [periplasm]. Lactose diffusion extracellular to periplasm, no gene assigned.
- ATP [cytosol] + Water [cytosol] + Lactose [periplasm] -> ADP [cytosol] + proton [cytosol] + Lactose [cytosol] + hydrogenphosphate [cytosol]. lactose transport via ABC system (import), periplasmatic, no gene assigned.
- proton [periplasm] + Lactose [periplasm] <-> proton [cytosol] + Lactose [cytosol]. Lactose transport via proton symport, periplasmatic, no gene assigned.
- L-cysteate(1-) [extracellular space] <-> L-cysteate(1-) [periplasm]. L-cysteate(1-) diffusion extracellular to periplasm, no gene assigned.
- L-cysteate(1-) [periplasm] + ATP [cytosol] + Water [cytosol] -> L-cysteate(1-) [cytosol] + ADP [cytosol] + proton [cytosol] + hydrogenphosphate [cytosol]. L-cysteate transport via ABC system, periplasmatic, no gene assigned.
- L-leucine [extracellular space] <-> L-leucine [periplasm]. L-leucine diffusion extracellular to periplasm, no gene assigned.
- ATP [cytosol] + Water [cytosol] + L-leucine [periplasm] -> ADP [cytosol] + proton [cytosol] + L-leucine [cytosol] + hydrogenphosphate [cytosol]. L-leucine transport via ABC system, periplasmatic, no gene assigned.
- proton [periplasm] + L-leucine [periplasm] <-> proton [cytosol] + L-leucine [cytosol]. L-leucine reversible transport via proton symport, periplasmatic, no gene assigned.
- Losartan-E3174/ losartan-M6 [cytosol] -> Losartan-E3174/ losartan-M6 [periplasm]. beta-glucuronidase reaction product export Losartan-E3174/ losartan-M6, periplasmatic, no gene assigned.
- Losartan-E3174/ losartan-M6 [extracellular space] <-> Losartan-E3174/ losartan-M6 [periplasm]. Losartan-E3174/ losartan-M6 diffusion extracellular to periplasm, no gene assigned.
- Losartan-N1-glucuronide [extracellular space] <-> Losartan-N1-glucuronide [periplasm]. Losartan-N1-glucuronide diffusion extracellular to periplasm, no gene assigned.
- proton [periplasm] + Losartan-N1-glucuronide [periplasm] -> proton [cytosol] + Losartan-N1-glucuronide [cytosol]. Glucuronate transport in via proton symport Losartan-N1-glucuronide, periplasmatic, no gene assigned.
- Losartan-M4 (glucuronide derivative) [extracellular space] <-> Losartan-M4 (glucuronide derivative) [periplasm]. Losartan-M4 (glucuronide derivative) diffusion extracellular to periplasm, no gene assigned.
- proton [periplasm] + Losartan-M4 (glucuronide derivative) [periplasm] -> proton [cytosol] + Losartan-M4 (glucuronide derivative) [cytosol]. Glucuronate transport in via proton symport Losartan-M4 (glucuronide derivative), periplasmatic, no gene assigned.
- Losartan-N2-glucuronide / Losartan-M7 [extracellular space] <-> Losartan-N2-glucuronide / Losartan-M7 [periplasm]. Losartan-N2-glucuronide / Losartan-M7 diffusion extracellular to periplasm, no gene assigned.
- proton [periplasm] + Losartan-N2-glucuronide / Losartan-M7 [periplasm] -> proton [cytosol] + Losartan-N2-glucuronide / Losartan-M7 [cytosol]. Glucuronate transport in via proton symport Losartan-N2-glucuronide / Losartan-M7, periplasmatic, no gene assigned.
- Losartan [cytosol] -> Losartan [periplasm]. beta-glucuronidase reaction product export Losartan, periplasmatic, no gene assigned.
- Losartan [extracellular space] <-> Losartan [periplasm]. Losartan diffusion extracellular to periplasm, no gene assigned.
- Maltohexaose [extracellular space] <-> Maltohexaose [periplasm]. Maltohexaose diffusion extracellular to periplasm, no gene assigned.
- ATP [cytosol] + Water [cytosol] + Maltohexaose [periplasm] -> ADP [cytosol] + proton [cytosol] + Maltohexaose [cytosol] + hydrogenphosphate [cytosol]. maltohexaose transport via ABC system, periplasmatic, no gene assigned.
- maltotriose [extracellular space] <-> maltotriose [periplasm]. maltotriose diffusion extracellular to periplasm, no gene assigned.
- ATP [cytosol] + Water [cytosol] + maltotriose [periplasm] -> ADP [cytosol] + proton [cytosol] + maltotriose [cytosol] + hydrogenphosphate [cytosol]. Maltotriose transport via ABC system, periplasmatic (EC 3.6.3), no gene assigned.
- Maltose [extracellular space] <-> Maltose [periplasm]. Maltose diffusion extracellular to periplasm, no gene assigned.
- ATP [cytosol] + Water [cytosol] + Maltose [periplasm] -> ADP [cytosol] + proton [cytosol] + Maltose [cytosol] + hydrogenphosphate [cytosol]. maltose transport via ABC system, periplasmatic (EC 3.6.3.19), no gene assigned.
- Maltose [periplasm] + Phosphoenolpyruvate [cytosol] -> Maltose 6-phosphate [cytosol] + Pyruvate [cytosol]. maltose transport via PEP:Pyr PTS, periplasmatic, no gene assigned.
- L-malate [extracellular space] <-> L-malate [periplasm]. (S)-malate(2-) diffusion extracellular to periplasm, no gene assigned.
- L-malate [periplasm] + Sodium [periplasm] <-> L-malate [cytosol] + Sodium [cytosol]. na1[c]/malate symporter, periplasmatic, no gene assigned.
- proton [periplasm] + L-malate [periplasm] -> proton [cytosol] + L-malate [cytosol]. L malate transport in via proton symport, periplasmatic, no gene assigned.
- D-Mannose 6-phosphate [extracellular space] <-> D-Mannose 6-phosphate [periplasm]. D-Mannose 6-phosphate diffusion extracellular to periplasm, no gene assigned.
- D-Mannose 6-phosphate [periplasm] + 2 hydrogenphosphate [cytosol] -> D-Mannose 6-phosphate [cytosol] + 2 hydrogenphosphate [periplasm]. Mannose-6-phosphate transport via phosphate antiport, periplasmatic, no gene assigned.
- mannotriose (beta-1,4) [extracellular space] <-> mannotriose (beta-1,4) [periplasm]. mannotriose (beta-1,4) diffusion extracellular to periplasm, no gene assigned.
- ATP [cytosol] + Water [cytosol] + mannotriose (beta-1,4) [periplasm] -> ADP [cytosol] + proton [cytosol] + mannotriose (beta-1,4) [cytosol] + hydrogenphosphate [cytosol]. mannotriose transport via ABC transporter, periplasmatic, no gene assigned.
- D-Mannose [extracellular space] <-> D-Mannose [periplasm]. D-Mannose diffusion extracellular to periplasm, no gene assigned.
- ATP [cytosol] + Water [cytosol] + D-Mannose [periplasm] -> ADP [cytosol] + proton [cytosol] + D-Mannose [cytosol] + hydrogenphosphate [cytosol]. mannose transport via ABC transporter, periplasmatic, no gene assigned.
- D-Mannose [periplasm] + Phosphoenolpyruvate [cytosol] -> D-Mannose 6-phosphate [cytosol] + Pyruvate [cytosol]. D-mannose transport via PEP:Pyr PTS, periplasmatic, no gene assigned.
- Midazolam-Glucuronide [extracellular space] <-> Midazolam-Glucuronide [periplasm]. Midazolam-Glucuronide diffusion extracellular to periplasm, no gene assigned.
- proton [periplasm] + Midazolam-Glucuronide [periplasm] -> proton [cytosol] + Midazolam-Glucuronide [cytosol]. Glucuronate transport in via proton symport Midazolam-glucuronide, periplasmatic, no gene assigned.
- Midazolam Glucuronide [extracellular space] <-> Midazolam Glucuronide [periplasm]. Midazolam Glucuronide diffusion extracellular to periplasm, no gene assigned.
- proton [periplasm] + Midazolam Glucuronide [periplasm] -> proton [cytosol] + Midazolam Glucuronide [cytosol]. Glucuronate transport in via proton symport Midazolam Glucuronide, periplasmatic, no gene assigned.
- Midazolam [cytosol] -> Midazolam [periplasm]. beta-glucuronidase reaction product export Midazolam, periplasmatic, no gene assigned.
- Midazolam [extracellular space] <-> Midazolam [periplasm]. Midazolam diffusion extracellular to periplasm, no gene assigned.
- Melibiose [extracellular space] <-> Melibiose [periplasm]. Melibiose diffusion extracellular to periplasm, no gene assigned.
- ATP [cytosol] + Water [cytosol] + Melibiose [periplasm] -> ADP [cytosol] + proton [cytosol] + Melibiose [cytosol] + hydrogenphosphate [cytosol]. melibiose transport via ABC system (import), periplasmatic, no gene assigned.
- proton [periplasm] + Melibiose [periplasm] <-> proton [cytosol] + Melibiose [cytosol]. Melibiose transport in via symport, reversible, periplasmatic, no gene assigned.
- methanol [extracellular space] <-> methanol [periplasm]. methanol diffusion extracellular to periplasm, no gene assigned.
- methanol [periplasm] <-> methanol [cytosol]. Methanol Diffusion, periplasmatic, no gene assigned.
- L-methionyl-L-alanine [extracellular space] <-> L-methionyl-L-alanine [periplasm]. L-methionyl-L-alanine diffusion extracellular to periplasm, no gene assigned.
- ATP [cytosol] + Water [cytosol] + L-methionyl-L-alanine [periplasm] -> ADP [cytosol] + proton [cytosol] + L-methionyl-L-alanine [cytosol] + hydrogenphosphate [cytosol]. L-methionyl-L-alanine transport via ABC system, periplasmatic, no gene assigned.
- L-methionine-R-sulfoxide [extracellular space] <-> L-methionine-R-sulfoxide [periplasm]. L-methionine-R-sulfoxide diffusion extracellular to periplasm, no gene assigned.
- ATP [cytosol] + Water [cytosol] + L-methionine-R-sulfoxide [periplasm] -> ADP [cytosol] + proton [cytosol] + L-methionine-R-sulfoxide [cytosol] + hydrogenphosphate [cytosol]. L-methionine R-oxide transport via ABC system, periplasmatic, no gene assigned.
- L-Methionine Sulfoxide [extracellular space] <-> L-Methionine Sulfoxide [periplasm]. L-Methionine Sulfoxide diffusion extracellular to periplasm, no gene assigned.
- ATP [cytosol] + Water [cytosol] + L-Methionine Sulfoxide [periplasm] -> ADP [cytosol] + proton [cytosol] + L-Methionine Sulfoxide [cytosol] + hydrogenphosphate [cytosol]. L-methionine S-oxide transport via ABC system, periplasmatic, no gene assigned.
- D-Methionine [extracellular space] <-> D-Methionine [periplasm]. D-Methionine diffusion extracellular to periplasm, no gene assigned.
- ATP [cytosol] + Water [cytosol] + D-Methionine [periplasm] -> ADP [cytosol] + proton [cytosol] + D-Methionine [cytosol] + hydrogenphosphate [cytosol]. D-methionine transport via ABC system, periplasmatic, no gene assigned.
- L-methionine [extracellular space] <-> L-methionine [periplasm]. L-methionine diffusion extracellular to periplasm, no gene assigned.
- magnesium [extracellular space] <-> magnesium [periplasm]. magnesium diffusion extracellular to periplasm, no gene assigned.
- ATP [cytosol] + Water [cytosol] + magnesium [periplasm] -> ADP [cytosol] + proton [cytosol] + magnesium [cytosol] + hydrogenphosphate [cytosol]. magnesium transport via ABC system, periplasmatic, no gene assigned.
- magnesium [cytosol] <-> magnesium [periplasm]. magnesium transport in/out via permease (no H+), periplasmatic, no gene assigned.
- Misonidazole Glucuronide [extracellular space] <-> Misonidazole Glucuronide [periplasm]. Misonidazole Glucuronide diffusion extracellular to periplasm, no gene assigned.
- proton [periplasm] + Misonidazole Glucuronide [periplasm] -> proton [cytosol] + Misonidazole Glucuronide [cytosol]. Glucuronate transport in via proton symport Misonidazole Glucuronide, periplasmatic, no gene assigned.
- Misonidazole [cytosol] -> Misonidazole [periplasm]. beta-glucuronidase reaction product export Misonidazole, periplasmatic, no gene assigned.
- Misonidazole [extracellular space] <-> Misonidazole [periplasm]. Misonidazole diffusion extracellular to periplasm, no gene assigned.
- Menaquinone 8 [cytosol] <-> Menaquinone 8 [periplasm]. Menaquinone Secretion/ Uptake (Menaquinone 8), periplasmatic, no gene assigned.
- Menaquinone 8 [extracellular space] <-> Menaquinone 8 [periplasm]. Menaquinone 8 diffusion extracellular to periplasm, no gene assigned.
- Mn2+ [extracellular space] <-> Mn2+ [periplasm]. Mn2+ diffusion extracellular to periplasm, no gene assigned.
- proton [periplasm] + Mn2+ [periplasm] -> proton [cytosol] + Mn2+ [cytosol]. manganese transport in via proton symport, periplasmatic, no gene assigned.
- D-Mannitol [extracellular space] <-> D-Mannitol [periplasm]. D-Mannitol diffusion extracellular to periplasm, no gene assigned.
- D-Mannitol [periplasm] + Phosphoenolpyruvate [cytosol] -> D-Mannitol 1-phosphate [cytosol] + Pyruvate [cytosol]. mannitol transport via PEP:Pyr PTS, periplasmatic, no gene assigned.
- 3-(n-Morpholino)Propanesulfonic Acid [extracellular space] <-> 3-(n-Morpholino)Propanesulfonic Acid [periplasm]. 3-(n-Morpholino)Propanesulfonic Acid diffusion extracellular to periplasm, no gene assigned.
- ATP [cytosol] + Water [cytosol] + 3-(n-Morpholino)Propanesulfonic Acid [periplasm] -> ADP [cytosol] + proton [cytosol] + 3-(n-Morpholino)Propanesulfonic Acid [cytosol] + hydrogenphosphate [cytosol]. MOPS transport via ABC system, periplasmatic, no gene assigned.